R_gnavus (DriesClose/Validation-PaRMMoSaHN): L-phenylalanine biosynthesis III (cytosolic, plants)
Organism: an organism or community that the file does not name
6 reactions and 3 genes.

1. L-arogenate hydro-lyase (decarboxylating; L-phenylalanine-forming), EC 4.2.1.51
   H+ + Pretyrosine -> H2O + CO2 + L-Phenylalanine  (cytosol)
   Genes: BPNJPA_08455

2. L-Phenylalanine:2-oxoglutarate aminotransferase, EC 2.6.1.1, 2.6.1.57, 2.6.1.27
   2-Oxoglutarate + L-Phenylalanine <-> L-Glutamate + Phenylpyruvate  (cytosol)
   Genes: BPNJPA_09290 or BPNJPA_14310

3. L-Tyrosine:2-oxoglutarate aminotransferase, EC 2.6.1.1
   2-Oxoglutarate + L-Tyrosine <-> L-Glutamate + p-hydroxyphenylpyruvate  (cytosol)
   Genes: BPNJPA_09290 or BPNJPA_14310

4. 2-keto-4-methylthiobutyrate transamination, EC 2.6.1.57
   L-Glutamate + 4-methylthio 2-oxobutyrate <-> 2-Oxoglutarate + L-Methionine  (cytosol)
   Genes: BPNJPA_09290 or BPNJPA_14310

5. L-arogenate:2-oxoglutarate aminotransferase, EC 2.6.1.78
   Oxaloacetate + Pretyrosine <-> L-Aspartate + Prephenate  (cytosol)
   Genes: BPNJPA_09290 or BPNJPA_14310

6. prephenate hydro-lyase (decarboxylating; phenylpyruvate-forming), EC 4.2.1.51
   H+ + Prephenate -> H2O + CO2 + Phenylpyruvate  (cytosol)
   Genes: BPNJPA_08455

Genes: BPNJPA_08455, BPNJPA_09290, BPNJPA_14310